# Cardiolipin Biosynthesis CL(a-13:0/a-25:0/a-17:0/i-24:0) (SMP0045005, PW045909)

Organism: Homo sapiens
Category: Disease

## Description
Cardiolipin (CL) is an important component of the inner mitochondrial membrane where it constitutes about 20% of the total lipid composition. It is essential for the optimal function of numerous enzymes that are involved in mitochondrial energy metabolism. (Wikipedia) Cardiolipin biosynthesis occurs mainly in the mitochondria, but there also exists an alternative synthesis route for CDP-diacylglycerol that takes place in the endoplasmic reticulum. This second route may supplement this pathway. All membrane-localized enzymes are coloured dark green in the image. First, dihydroxyacetone phosphate (or glycerone phosphate) from glycolysis is used by the cytosolic enzyme glycerol-3-phosphate dehydrogenase [NAD(+)] to synthesize sn-glycerol 3-phosphate. Second, the mitochondrial outer membrane enzyme glycerol-3-phosphate acyltransferase esterifies an acyl-group to the sn-1 position of sn-glycerol 3-phosphate to form 1-acyl-sn-glycerol 3-phosphate (lysophosphatidic acid or LPA). Third, the enzyme 1-acyl-sn-glycerol-3-phosphate acyltransferase converts LPA into phosphatidic acid (PA or 1,2-diacyl-sn-glycerol 3-phosphate) by esterifying an acyl-group to the sn-2 position of the glycerol backbone. PA is then transferred to the inner mitochondrial membrane to continue cardiolipin synthesis. Fourth, magnesium-dependent phosphatidate cytidylyltransferase catalyzes the conversion of PA into CDP-diacylglycerol. Fifth, CDP-diacylglycerol--glycerol-3-phosphate 3-phosphatidyltransferase synthesizes phosphatidylglycerophosphate (PGP). Sixth, phosphatidylglycerophosphatase and protein-tyrosine phosphatase dephosphorylates PGP to form phosphatidylglycerol (PG). Last, cardiolipin synthase catalyzes the synthesis of cardiolipin by transferring a phosphatidyl group from a second CDP-diacylglycerol to PG. It requires a divalent metal cation cofactor. Newly synthesized cardiolipins undergo remodeling, a process carried out by the enzyme tafazzin. A mutated tafazzin gene disrupts this post-synthetic remodeling and causes Barth syndrome (BTHS), an X-linked human disease (PMID: 16973164). BTHS patients seem to lack acyl specificity and consequently, many potential cardiolipin species can exist (PMID: 16226238).

## Proteins
Phosphatidate cytidylyltransferase 2 (CDS2, O95674); Cardiolipin synthase (CRLS1, Q9UJA2); CDP-diacylglycerol--glycerol-3-phosphate 3-phosphatidyltransferase, mitochondrial (PGS1, Q32NB8); Glycerol-3-phosphate acyltransferase 1, mitochondrial (GPAM, Q9HCL2); Glycerol-3-phosphate dehydrogenase [NAD(+)], cytoplasmic (GPD1, P21695); Phosphatidylglycerophosphatase and protein-tyrosine phosphatase 1 (PTPMT1, Q8WUK0); 1-acyl-sn-glycerol-3-phosphate acyltransferase epsilon (AGPAT5, Q9NUQ2)

## Metabolites
Anteisopentacosanoyl-CoA; Anteisotridecanoyl-CoA; CDP-DG(a-13:0/a-25:0); CDP-DG(a-17:0/i-24:0); CL(a-13:0/a-25:0/a-17:0/i-24:0); Coenzyme A; Cytidine monophosphate; Cytidine triphosphate; Dihydroxyacetone phosphate; Glycerol 3-phosphate; Hydrogen Ion; LPA(a-13:0/0:0); NAD; NADH; PA(a-13:0/a-25:0); PG(a-13:0/a-25:0); PGP(a-13:0/a-25:0); Phosphate; Pyrophosphate; Water

## Steps
1. NADH + Dihydroxyacetone phosphate + Hydrogen Ion => NAD + Glycerol 3-phosphate; catalysed by Glycerol-3-phosphate dehydrogenase [NAD(+)], cytoplasmic (GPD1)
2. Anteisotridecanoyl-CoA + Glycerol 3-phosphate => Coenzyme A + LPA(a-13:0/0:0); catalysed by Glycerol-3-phosphate acyltransferase 1, mitochondrial (GPAM)
3. Anteisopentacosanoyl-CoA + LPA(a-13:0/0:0) => Coenzyme A + PA(a-13:0/a-25:0); catalysed by 1-acyl-sn-glycerol-3-phosphate acyltransferase epsilon (AGPAT5)
4. Cytidine triphosphate + PA(a-13:0/a-25:0) => CDP-DG(a-13:0/a-25:0) + Pyrophosphate; catalysed by Phosphatidate cytidylyltransferase 2 (CDS2); EC 2.7.7.41
5. CDP-DG(a-13:0/a-25:0) + Glycerol 3-phosphate => PGP(a-13:0/a-25:0) + Cytidine monophosphate; catalysed by CDP-diacylglycerol--glycerol-3-phosphate 3-phosphatidyltransferase, mitochondrial (PGS1); EC 2.7.8.5
6. PGP(a-13:0/a-25:0) + Water => PG(a-13:0/a-25:0) + Phosphate; catalysed by Phosphatidylglycerophosphatase and protein-tyrosine phosphatase 1 (PTPMT1)
7. PG(a-13:0/a-25:0) + CDP-DG(a-17:0/i-24:0) => Cytidine monophosphate + CL(a-13:0/a-25:0/a-17:0/i-24:0); catalysed by Cardiolipin synthase (CRLS1)

## Linked pathways
Glycolysis via Dihydroxyacetone phosphate

## References
PMID 16678169, PMID 21173190, PMID 22409430, PMID 18238778, PMID 16460752, PMID 24549054, PMID 7772607, PMID 14702039, PMID 17974005